De Novo Triacylglycerol Biosynthesis TG(20:3(5Z,8Z,11Z)/18:1(9Z)/20:4(8Z,11Z,14Z,17Z)) (PW157421)

Organism: Bos taurus
Category: Metabolic
Propagated by homology from PW024030

Description
A triglyceride (TG, triacylglycerol, TAG, or triacylglyceride) is an ester derived from glycerol and three fatty acids. Triglycerides are the main constituents of body fat in humans and other animals, as well as vegetable fat. They are also present in the blood to enable the bidirectional transference of adipose fat and blood glucose from the liver, and are a major component of human skin oils. (Wikipedia) De novo biosynthesis of triglycerides is also known as the phosphatidic acid pathway, and it is mainly associated with the liver and adipose tissue. All membrane-localized enzymes are coloured dark green in the image. First, dihydroxyacetone phosphate (or glycerone phosphate) from glycolysis is used by the cytosolic enzyme glycerol-3-phosphate dehydrogenase [NAD(+)] to synthesize sn-glycerol 3-phosphate. Second, the mitochondrial outer membrane enzyme glycerol-3-phosphate acyltransferase esterifies an acyl-group to the sn-1 position of sn-glycerol 3-phosphate to form 1-acyl-sn-glycerol 3-phosphate (lysophosphatidic acid or LPA). The next three steps are localized to the endoplasmic reticulum membrane. The enzyme 1-acyl-sn-glycerol-3-phosphate acyltransferase converts LPA into phosphatidic acid (1,2-diacyl-sn-glycerol 3-phosphate) by esterifying an acyl-group to the sn-2 position of the glycerol backbone. Next, magnesium-dependent phosphatidate phosphatase catalyzes the conversion of phosphatidic acid into diacylglycerol. Last, the enzyme diacylglycerol O-acyltransferase synthesizes triacylglycerol from diacylglycerol and a fatty acyl-CoA.

Proteins
Glycerol-3-phosphate dehydrogenase [NAD(+)], cytoplasmic (GPD1, Q5EA88)

Metabolites
Coenzyme A; DG(20:3(5Z,8Z,11Z)/18:1(9Z)/0:0); Dihydroxyacetone phosphate; Eicosatetraenoyl-CoA; Glycerol 3-phosphate; Hydrogen Ion; LysoPA(20:3(5Z,8Z,11Z)/0:0); Meadoyl-CoA; NAD; NADH; Oleoyl-CoA; PA(20:3(5Z,8Z,11Z)/18:1(9Z)); Phosphate; TG(20:3(5Z,8Z,11Z)/18:1(9Z)/20:4(8Z,11Z,14Z,17Z)); Water

Reactions among these elements
1. Dihydroxyacetone phosphate + NADH => Glycerol 3-phosphate + NAD; catalysed by Glycerol-3-phosphate dehydrogenase [NAD(+)], cytoplasmic (GPD1)
2. Meadoyl-CoA + Glycerol 3-phosphate => Coenzyme A + LysoPA(20:3(5Z,8Z,11Z)/0:0); catalysed by Glycerol-3-phosphate acyltransferase (GNPAT)
3. LysoPA(20:3(5Z,8Z,11Z)/0:0) + Oleoyl-CoA => Coenzyme A + PA(20:3(5Z,8Z,11Z)/18:1(9Z)); catalysed by 1-Acyl-sn-glycerol-3-phosphate acyltransferase
4. PA(20:3(5Z,8Z,11Z)/18:1(9Z)) + Water => DG(20:3(5Z,8Z,11Z)/18:1(9Z)/0:0) + Phosphate; catalysed by Phosphatidate phosphatase
5. DG(20:3(5Z,8Z,11Z)/18:1(9Z)/0:0) + Eicosatetraenoyl-CoA => TG(20:3(5Z,8Z,11Z)/18:1(9Z)/20:4(8Z,11Z,14Z,17Z)) + Coenzyme A; catalysed by Diacylglycerol O-acyltransferase